aerobic respiration II (cytochrome c) (yeast) in an organism or community that the file does not name
Subsystem of bin_155 (David-Lee86/min-com-choc), a genome-scale metabolic model of an organism or community that the file does not name. It holds 4 reactions and 21 genes.

reaction | equation | compartment | EC | gene rule | PMID
succinate dehydrogenase (ubiquinone) | a ubiquinone + succinate => a ubiquinol + fumarate | cytosol | - | (bin_155_contig340_1331_1765_+) or (bin_155_contig574_2264_2512_-) or (bin_155_contig574_1713_2147_-) or (bin_155_contig34_3_128_+) or (bin_155_contig34_149_853_+) or (bin_155_contig574_2518_2688_-) | -
ubiquinol-cytochrome-c reductase | a ubiquinol [cytosol] + 2 an oxidized c-type cytochrome [extracellular] => 2 H+ [extracellular] + a ubiquinone [cytosol] + 2 a reduced c-type cytochrome [extracellular] | several | - | (bin_155_contig724_200_388_+) or (bin_155_contig724_2_160_+) or (bin_155_contig2_2949_3107_+) or (bin_155_contig965_3388_3558_+) | -
cytochrome-c oxidase | 8 H+ [cytosol] + dioxygen [cytosol] + 4 a reduced c-type cytochrome [extracellular] => 4 H+ [extracellular] + 2 H2O [cytosol] + 4 an oxidized c-type cytochrome [extracellular] | several | - | (bin_155_contig926_11630_11938_+) or (bin_155_contig895_3483_3809_-) | -
NADH dehydrogenase (ubiquinone) | a ubiquinone + NADH + H+ => a ubiquinol + NAD+ | cytosol | - | (bin_155_contig971_1288_1776_-) or (bin_155_contig313_1579_3750_+) or (bin_155_contig487_6148_6498_+) or (bin_155_contig78_4030_4326_+) or (bin_155_contig890_8299_8592_-) or (bin_155_contig78_3482_3679_+) or (bin_155_contig223_127_354_-) or (bin_155_contig971_1840_2283_-) or (bin_155_contig971_2310_2534_-) | -

Genes: bin_155_contig340_1331_1765_+, bin_155_contig574_2264_2512_-, bin_155_contig574_1713_2147_-, bin_155_contig34_3_128_+, bin_155_contig34_149_853_+, bin_155_contig574_2518_2688_-, bin_155_contig971_1288_1776_-, bin_155_contig313_1579_3750_+, bin_155_contig487_6148_6498_+, bin_155_contig78_4030_4326_+, bin_155_contig890_8299_8592_-, bin_155_contig78_3482_3679_+, bin_155_contig223_127_354_-, bin_155_contig971_1840_2283_-, bin_155_contig971_2310_2534_-, bin_155_contig926_11630_11938_+, bin_155_contig895_3483_3809_-, bin_155_contig724_200_388_+, bin_155_contig724_2_160_+, bin_155_contig2_2949_3107_+, bin_155_contig965_3388_3558_+